Tepidimicrobiaceae_MAG_06_testmultiplegenomes (TheMEMOLab/SalmonMicrobialGenomeAtlas_SMGA): Peptidoglycan biosynthesis
Organism: an organism or community that the file does not name
7 reactions and 6 genes.
The model file names no subsystems; reactions are grouped by the subsystem or pathway that their identifiers have in BiGG, VMH, KEGG or MetaCyc, so a group may be only a fragment of its pathway.

- ATP + D-Alanyl-D-alanine + UDP-N-acetylmuramoyl-L-alanyl-gamma-D-glutamyl-L-lysine => H+ + ADP + Phosphate + UDP-N-acetylmuramoyl-L-alanyl-gamma-D-glutamyl-L-lysyl-D-alanyl-D-alanine in the cytosol. UDP N acetylmuramoyl L alanyl D glutamyl L lysine alanyl D alanine (EC 6.3.2.10), encoded by Tepidimicrobiaceae_MAG_06__testmultiplegenomes.RAST.CDS.1613 or Tepidimicrobiaceae_MAG_06__testmultiplegenomes.RAST.CDS.97.
- UDP-N-acetylmuramoyl-L-alanyl-gamma-D-glutamyl-L-lysyl-D-alanyl-D-alanine + Undecaprenyl phosphate <=> UMP + Undecaprenyl-diphospho-N-acetylmuramoyl-L-alanyl-gamma-D-glutamyl-L-lysyl-D-alanyl-D-alanine in the cytosol. UDPMurAcoyl L Ala D gamma Glu L Lys D Ala D Ala undecaprenyl phosphate phospho N acetylmuramoyl pentapeptide transferase (EC 2.7.8.13), encoded by Tepidimicrobiaceae_MAG_06__testmultiplegenomes.RAST.CDS.730.
- UDP-N-acetyl-D-glucosamine + Undecaprenyl-diphospho-N-acetylmuramoyl-L-alanyl-gamma-D-glutamyl-L-lysyl-D-alanyl-D-alanine <=> UDP + Undecaprenyl-diphospho-N-acetylmuramoyl-(N-acetylglucosamine)-L-alanyl-gamma-D-glutamyl-L-lysyl-D-alanyl-D-alanine in the cytosol. UDP N acetyl D glucosamine N acetyl alpha D muramyloyl L Ala gamma D Glu L Lys D Ala D Ala diphosphoundecaprenol 4 beta N acetylglucosaminlytransferase (EC 2.4.1.227), encoded by Tepidimicrobiaceae_MAG_06__testmultiplegenomes.RAST.CDS.733.
- ATP + Ammonium + Undecaprenyl-diphospho-N-acetylmuramoyl-(N-acetylglucosamine)-L-alanyl-gamma-D-glutamyl-L-lysyl-D-alanyl-D-alanine => H+ + ADP + Phosphate + Undecaprenyl-diphospho-N-acetylmuramoyl-(N-acetylglucosamine)-L-alanyl-D-isoglutaminyl-L-lysyl-D-alanyl-D-alanine in the cytosol. Undecaprenyl diphospho N acetylmuramoyl N acetylglucosamine L alanyl gamma D glutamyl L lysyl D alanyl D alanine ammonia ligase ADP forming (EC 6.3.5.-), encoded by Tepidimicrobiaceae_MAG_06__testmultiplegenomes.RAST.CDS.794.
- UDP-N-acetylmuramoyl-L-alanyl-D-glutamyl-meso-2,6-diaminopimeloyl-D-alanyl-D-alanine + Undecaprenyl phosphate <=> UMP + Undecaprenyl-diphospho-N-acetylmuramoyl-L-alanyl-D-glutamyl-meso-2,6-diaminopimeloyl-D-alanyl-D-alanine in the cytosol. UDP N acetylmuramoyl L alanyl gamma D glutamyl meso 2 6 diaminopimeloyl D alanyl D alanine undecaprenyl phosphate phospho N acetylmuramoyl pentapeptide transferase (EC 2.7.8.13), encoded by Tepidimicrobiaceae_MAG_06__testmultiplegenomes.RAST.CDS.730.
- UDP-N-acetyl-D-glucosamine + Undecaprenyl-diphospho-N-acetylmuramoyl-L-alanyl-D-glutamyl-meso-2,6-diaminopimeloyl-D-alanyl-D-alanine <=> UDP + Undecaprenyl-diphospho-N-acetylmuramoyl-(N-acetylglucosamine)-L-ala-D-glu-meso-2,6-diaminopimeloyl-D-ala-D-ala in the cytosol. UDP N acetyl D glucosamine undecaprenyl diphospho N acetylmuramoyl L alanyl gamma D glutamyl meso 2 6 diaminopimeloyl D alanyl D alanine 4 beta N acetylglucosaminlytransferase (EC 2.4.1.227), encoded by Tepidimicrobiaceae_MAG_06__testmultiplegenomes.RAST.CDS.733.
- H2O + Undecaprenyl diphosphate => 2 H+ + Phosphate + Undecaprenyl phosphate in the cytosol. undecaprenyl diphosphate phosphohydrolase (EC 3.6.1.27), encoded by Tepidimicrobiaceae_MAG_06__testmultiplegenomes.RAST.CDS.1577.

Genes: Tepidimicrobiaceae_MAG_06__testmultiplegenomes.RAST.CDS.1613, Tepidimicrobiaceae_MAG_06__testmultiplegenomes.RAST.CDS.97, Tepidimicrobiaceae_MAG_06__testmultiplegenomes.RAST.CDS.794, Tepidimicrobiaceae_MAG_06__testmultiplegenomes.RAST.CDS.733, Tepidimicrobiaceae_MAG_06__testmultiplegenomes.RAST.CDS.1577, Tepidimicrobiaceae_MAG_06__testmultiplegenomes.RAST.CDS.730